Arginine and proline metabolism in an organism or community that the file does not name
Subsystem of panAcinetobacter_radioresistens (opencobra/cobratoolbox), a genome-scale metabolic model of an organism or community that the file does not name. It holds 25 reactions and 31 genes.

1. 1-Pyrroline-4-hydroxy-2-carboxylate aminohydrolase (decyclizing)
   1-Pyrroline-4-hydroxy-2-carboxylate + H2O + H+ <-> 2,5-Dioxopentanoate + Ammonium  (cytosol)
   Genes: g.31202.CDS.934

2. N-acetylornithine carbamoyltransferase
   N(2)-acetyl-L-ornithine + Carbamoyl phosphate -> N-Acetyl-L-citrulline + phosphate  (cytosol)
   Genes: 1217674.3.peg.323

3. acetylornithine transaminase, EC 2.6.1.11
   N(2)-acetyl-L-ornithine + 2-Oxoglutarate <-> 2-acetamido-5-oxopentanoate + L-glutamate  (cytosol)
   Genes: 1217674.3.peg.552

4. glutamate 5-kinase, EC 2.7.2.11
   ATP + L-glutamate -> ADP + L-Glutamate 5-phosphate  (cytosol)
   Genes: 1217674.3.peg.2517

5. Glutamate-5-semialdehyde dehydrogenase, reversible
   L-Glutamate 5-phosphate + H+ + NADPH <-> L-Glutamate 5-semialdehyde + NADP+ + phosphate  (cytosol)
   Genes: 1217674.3.peg.1175

6. ornithine transacetylase, EC 2.3.1.35
   N(2)-acetyl-L-ornithine + L-glutamate <-> N-acetyl-L-glutamate(2-) + Ornithine  (cytosol)
   Genes: 1217674.3.peg.2059

7. acetylglutamate kinase, EC 2.7.2.8
   N-acetyl-L-glutamate(2-) + ATP -> N-acetyl-L-gamma-glutamyl phosphate(3-) + ADP  (cytosol)
   Genes: 1217674.3.peg.2238

8. putative succinylornthine synthesis (hypothetical reaction)
   Ornithine + Succinate -> H2O + N2-Succinyl-L-ornithine  (cytosol)

9. Succinylornithine transaminase, EC 2.6.1.81
   2-Oxoglutarate + N2-Succinyl-L-ornithine -> L-glutamate + N2-Succinyl-L-glutamate 5-semialdehyde  (cytosol)
   Genes: g.31202.CDS.2315

10. Succinylglutamic semialdehyde dehydrogenase, EC 1.2.1.71
   H2O + NAD+ + N2-Succinyl-L-glutamate 5-semialdehyde -> 2 H+ + NADH + N2-Succinyl-L-glutamate  (cytosol)
   Genes: g.31202.CDS.2454

11. Succinylglutamate desuccinylase, EC 3.5.1.96
   H2O + N2-Succinyl-L-glutamate -> L-glutamate + Succinate  (cytosol)
   Genes: g.31202.CDS.2180 or g.31202.CDS.2180

12. N-succinyl-L-ornithine transcarbamylase
   Carbamoyl phosphate + N2-Succinyl-L-ornithine -> phosphate + N-succinyl-L-citrulline  (cytosol)

13. N-succinyl-L-citrulline desuccinylase (spontaneous)
   H2O + N-succinyl-L-citrulline -> L-citrulline + H+ + Succinate  (cytosol)

14. allophanate hydrolase, EC 3.5.1.54
   Allophanate + H2O + 3 H+ -> 2 CO2 + 2 Ammonium  (cytosol)
   Genes: g.31202.CDS.898

15. Arginine succinyltransferase, EC 2.3.1.109
   L-arginine + Succinyl-CoA -> CoA + H+ + N2-Succinyl-L-arginine  (cytosol)
   Genes: g.31202.CDS.2841

16. Succinylarginine dihydrolase, EC 3.5.3.23
   2 H2O + 2 H+ + N2-Succinyl-L-arginine -> CO2 + 2 Ammonium + N2-Succinyl-L-ornithine  (cytosol)
   Genes: g.31202.CDS.2039

17. L-Erythro-4-Hydroxyglutamate:2-Oxoglutarate Aminotransferase, EC 2.6.1.23
   2-Oxoglutarate + erythro-4-hydroxy-L-glutamate(1-) -> 4-hydroxy-2-oxoglutarate(2-) + L-glutamate  (cytosol)
   Genes: g.31202.CDS.2101 or g.31202.CDS.1657 or g.31202.CDS.683 or g.31202.CDS.2056 or g.31202.CDS.273 or g.31202.CDS.1229

18. gamma-glutamyl-gamma aminobutyric acid dehydrogenase, EC 1.2.1.-
   gamma-glutamyl-gamma-butyraldehyde + H2O + NADP+ <-> gamma-glutamyl-gamma aminobutyric acid + 2 H+ + NADPH  (cytosol)
   Genes: g.31202.CDS.1904

19. Gamma-glutamyl-gamma aminobutyric acid dehydrogenase, NAD
   gamma-glutamyl-gamma-butyraldehyde + H2O + NAD+ <-> gamma-glutamyl-gamma aminobutyric acid + 2 H+ + NADH  (cytosol)
   Genes: g.31202.CDS.1904

20. methylthioadenosine nucleosidase, EC 3.2.2.16, 3.2.2.9
   5-Methylthioadenosine + H2O -> 5-Methylthio-D-ribose + Adenine  (cytosol)
   Genes: g.31202.CDS.1105 and g.31202.CDS.1105

21. L-ProlineNADP+ 5-oxidoreductase
   NADP+ + L-proline <-> 1-Pyrroline-5-carboxylate + 2 H+ + NADPH  (cytosol)
   Genes: 1217674.3.peg.1025

22. L-ProlineNAD+ 5-Oxidoreductase, EC 1.5.1.2, 1.5.99.8
   NAD+ + L-proline -> 1-Pyrroline-5-carboxylate + 2 H+ + NADH  (cytosol)
   Genes: g.31202.CDS.1222

23. Proline Dehydrogenase, EC 1.5.-.-, 1.5.99.8
   FAD + L-proline -> 1-Pyrroline-5-carboxylate + FADH2 + H+  (cytosol)
   Genes: g.31202.CDS.760

24. Proline dehydrogenase (trans-4-Hydroxy-L-proline)
   trans-4-hydroxy-L-proline + FAD <-> L-1-Pyrroline-3-hydroxy-5-carboxylate + FADH2 + H+  (cytosol)
   Genes: g.31202.CDS.760

25. urease, EC 3.5.1.5
   H2O + 2 H+ + Urea -> CO2 + 2 Ammonium  (cytosol)
   Genes: (g.31202.CDS.2110 and g.31202.CDS.1968 and g.31202.CDS.2790) or (g.31202.CDS.2321 and g.31202.CDS.2739 and g.31202.CDS.2883 and g.31202.CDS.2673)